Pathway: Biosynthesis of nucleotide sugars - Rhizobium sp. WYJ-E13
KEGG pathway rhiw01250
Organism: Rhizobium sp. WYJ-E13 (Prokaryotes > Bacteria > Alphaproteobacteria > Rhizobium)
Derived from the reference map by orthology, which does not show that the pathway is active here.
Class: Pathway map

[UDP-MurNAc biosynthesis, Fru-6P => UDP-MurNAc (module M00995, complete in this genome)]
Step 1: D-Fructose 6-phosphate => D-Glucosamine 6-phosphate. L-Glutamine + D-Fructose 6-phosphate <=> L-Glutamate + D-Glucosamine 6-phosphate (R00768, EC 2.6.1.16). Catalysed by glutamine---fructose-6-phosphate transaminase (isomerizing): glmS (KQ933_07080), KQ933_18920, KQ933_25435.
Step 2: D-Glucosamine 6-phosphate => alpha-D-Glucosamine 1-phosphate. alpha-D-Glucosamine 1-phosphate <=> D-Glucosamine 6-phosphate (R02060, EC 5.4.2.10). Catalysed by phosphoglucosamine mutase: glmM (KQ933_15955).
Step 3: alpha-D-Glucosamine 1-phosphate => N-Acetyl-alpha-D-glucosamine 1-phosphate. Acetyl-CoA + alpha-D-Glucosamine 1-phosphate <=> CoA + N-Acetyl-alpha-D-glucosamine 1-phosphate (R05332, EC 2.3.1.157). Catalysed by bifunctional UDP-N-acetylglucosamine pyrophosphorylase / glucosamine-1-phosphate N-acetyltransferase: glmU (KQ933_07075).
Step 4: N-Acetyl-alpha-D-glucosamine 1-phosphate => UDP-N-acetyl-alpha-D-glucosamine. UTP + N-Acetyl-alpha-D-glucosamine 1-phosphate <=> Diphosphate + UDP-N-acetyl-alpha-D-glucosamine (R00416, EC 2.7.7.23). Catalysed by bifunctional UDP-N-acetylglucosamine pyrophosphorylase / glucosamine-1-phosphate N-acetyltransferase: glmU.
Step 5: UDP-N-acetyl-alpha-D-glucosamine => UDP-N-acetyl-3-(1-carboxyvinyl)-D-glucosamine. Phosphoenolpyruvate + UDP-N-acetyl-alpha-D-glucosamine <=> UDP-N-acetyl-3-(1-carboxyvinyl)-D-glucosamine + Orthophosphate (R00660, EC 2.5.1.7). Catalysed by UDP-N-acetylglucosamine 1-carboxyvinyltransferase: murA (KQ933_01055), murA (KQ933_15340).
Step 6: UDP-N-acetyl-3-(1-carboxyvinyl)-D-glucosamine => UDP-N-acetylmuramate. UDP-N-acetylmuramate + NAD+ <=> UDP-N-acetyl-3-(1-carboxyvinyl)-D-glucosamine + NADH + H+ (R03191, EC 1.3.1.98). Catalysed by UDP-N-acetylmuramate dehydrogenase: murB (KQ933_12660). Alternatively: UDP-N-acetylmuramate + NADP+ <=> UDP-N-acetyl-3-(1-carboxyvinyl)-D-glucosamine + NADPH + H+ (R03192, EC 1.3.1.98). Catalysed by UDP-N-acetylmuramate dehydrogenase: murB.

[UDP-Glc biosynthesis, Glc => UDP-Glc (module M00549, complete in this genome)]
Step 1: alpha-D-Glucose => alpha-D-Glucose 6-phosphate. ATP + alpha-D-Glucose <=> ADP + alpha-D-Glucose 6-phosphate (R01786, EC 2.7.1.2). Catalysed by glucokinase: KQ933_20490, KQ933_29775; glucokinase: KQ933_28555. Alternatively: Polyphosphate + alpha-D-Glucose <=> Polyphosphate + alpha-D-Glucose 6-phosphate (R02189, EC 2.7.1.63). Catalysed by polyphosphate glucokinase: KQ933_08430.
Step 2: alpha-D-Glucose 6-phosphate => D-Glucose 1-phosphate. D-Glucose 1-phosphate <=> alpha-D-Glucose 6-phosphate (R00959, EC 5.4.2.2). Catalysed by phosphoglucomutase: KQ933_16765.
Step 3: D-Glucose 1-phosphate => UDP-glucose. UTP + D-Glucose 1-phosphate <=> Diphosphate + UDP-glucose (R00289, EC 2.7.7.9). Catalysed by UTP--glucose-1-phosphate uridylyltransferase: galU (KQ933_16590).

[UDP-Xyl/L-Ara biosynthesis, UDP-Glc => UDP-Xyl => UDP-L-Ala (module M00997, complete in this genome)]
Step 1: UDP-glucose => UDP-glucuronate. UDP-glucose + H2O + 2 NAD+ <=> UDP-glucuronate + 2 NADH + 2 H+ (R00286, EC 1.1.1.22). Catalysed by UDPglucose 6-dehydrogenase: KQ933_25070.
Step 2: UDP-glucuronate => UDP-D-xylose. UDP-glucuronate <=> UDP-D-xylose + CO2 (R01384, EC 4.1.1.35). Catalysed by UDP-glucuronate decarboxylase: KQ933_19960, KQ933_25635, KQ933_26355.
Step 3: UDP-D-xylose <=> UDP-L-arabinose. UDP-L-arabinose <=> UDP-D-xylose (R01473, EC 5.1.3.5). Catalysed by UDP-arabinose 4-epimerase: galE (KQ933_19965).

[UDP-QuiNAc biosynthesis, UDP-GlcNAc => UDP-QuiNAc (module M01009, complete in this genome)]
Step 1: UDP-N-acetyl-alpha-D-glucosamine => UDP-2-acetamido-4-dehydro-2,6-dideoxyglucose. UDP-N-acetyl-alpha-D-glucosamine <=> UDP-2-acetamido-4-dehydro-2,6-dideoxyglucose + H2O (R10266, EC 4.2.1.135). Catalysed by UDP-N-acetylglucosamine 4,6-dehydratase: KQ933_21550.
Step 2: UDP-2-acetamido-4-dehydro-2,6-dideoxyglucose => UDP-2-acetamido-2,6-dideoxy-alpha-D-glucose. UDP-2-acetamido-4-dehydro-2,6-dideoxyglucose + NADPH + H+ <=> UDP-2-acetamido-2,6-dideoxy-alpha-D-glucose + NADP+ (R12556, EC 1.1.1.426). Catalysed by UDP-N-acetyl-alpha-D-quinovosamine dehydrogenase: KQ933_12655. Alternatively: UDP-2-acetamido-4-dehydro-2,6-dideoxyglucose + NADH + H+ <=> UDP-2-acetamido-2,6-dideoxy-alpha-D-glucose + NAD+ (R12760, EC 1.1.1.426). Catalysed by UDP-N-acetyl-alpha-D-quinovosamine dehydrogenase: KQ933_12655.

[GDP-L-Fuc biosynthesis, GDP-Man => GDP-L-Fuc (module M01016, complete in this genome)]
Step 1: GDP-mannose => GDP-4-dehydro-6-deoxy-D-mannose. GDP-mannose <=> GDP-4-dehydro-6-deoxy-D-mannose + H2O (R00888, EC 4.2.1.47). Catalysed by GDPmannose 4,6-dehydratase: gmd (KQ933_25585), gmd (KQ933_29110).
Step 2: GDP-4-dehydro-6-deoxy-D-mannose => GDP-L-fucose. GDP-L-fucose + NADP+ <=> GDP-4-dehydro-6-deoxy-D-mannose + NADPH + H+ (R05692, EC 1.1.1.271). Catalysed by GDP-L-fucose synthase: KQ933_25580, KQ933_29105.

[CMP-KDO biosynthesis, ribulose-5P => CMP-KDO (module M00063, partly present)]
Step 1: D-Ribulose 5-phosphate => D-Arabinose 5-phosphate. D-Arabinose 5-phosphate <=> D-Ribulose 5-phosphate (R01530, EC 5.3.1.13). Catalysed by arabinose-5-phosphate isomerase: KQ933_16580.
Step 2: D-Arabinose 5-phosphate => 3-Deoxy-D-manno-octulosonate 8-phosphate. 3-Deoxy-D-manno-octulosonate 8-phosphate + Orthophosphate <=> Phosphoenolpyruvate + D-Arabinose 5-phosphate + H2O (R03254, EC 2.5.1.55). Catalysed by 2-dehydro-3-deoxyphosphooctonate aldolase (KDO 8-P synthase): kdsA (KQ933_06760).
Step 3: 3-Deoxy-D-manno-octulosonate 8-phosphate => 3-Deoxy-D-manno-octulosonate. Reaction R03350. No gene is listed for this step.
Step 4: 3-Deoxy-D-manno-octulosonate => CMP-3-deoxy-D-manno-octulosonate. CTP + 3-Deoxy-D-manno-octulosonate <=> Diphosphate + CMP-3-deoxy-D-manno-octulosonate (R03351, EC 2.7.7.38). Catalysed by 3-deoxy-manno-octulosonate cytidylyltransferase (CMP-KDO synthetase): KQ933_20280.

[dTDP-L-Rha biosynthesis, Glc-1P => dTDP-L-Rha (module M00793, partly present)]
Step 1: D-Glucose 1-phosphate => dTDP-glucose. dTTP + D-Glucose 1-phosphate <=> Diphosphate + dTDP-glucose (R02328, EC 2.7.7.24). Catalysed by glucose-1-phosphate thymidylyltransferase: rfbA (KQ933_29220).
Step 2: dTDP-glucose => dTDP-4-oxo-6-deoxy-D-glucose. dTDP-glucose <=> dTDP-4-oxo-6-deoxy-D-glucose + H2O (R06513, EC 4.2.1.46). Catalysed by dTDP-glucose 4,6-dehydratase: rfbB (KQ933_29115).
Step 3: dTDP-4-oxo-6-deoxy-D-glucose <=> dTDP-4-dehydro-beta-L-rhamnose (R06514, EC 5.1.3.13). Catalysed by dTDP-4-dehydrorhamnose 3,5-epimerase: rfbC (KQ933_20985).
Step 4: dTDP-4-dehydro-beta-L-rhamnose => dTDP-L-rhamnose. Reaction R02777. No gene is listed for this step.

[GDP-D-Rha4N biosynthesis, Fru-6P => GDP-D-Rha4N (module M01006, partly present)]
Step 1: D-Fructose 6-phosphate <=> D-Mannose 6-phosphate. Reaction R00772. No gene is listed for this step.
Step 2: D-Mannose 6-phosphate <=> D-Mannose 1-phosphate (R01818, EC 5.4.2.8). Catalysed by phosphomannomutase: KQ933_25080.
Step 3: D-Mannose 1-phosphate => GDP-mannose. GTP + D-Mannose 1-phosphate <=> Diphosphate + GDP-mannose (R00885, EC 2.7.7.13). Catalysed by mannose-1-phosphate guanylyltransferase: KQ933_25075.
Step 4: GDP-mannose => GDP-4-dehydro-6-deoxy-D-mannose. Reaction R00888 (gmd), as in step 1 of module M01016.
Step 5: GDP-4-dehydro-6-deoxy-D-mannose => GDP-4-amino-4,6-dideoxy-alpha-D-mannose. Reaction R10460. No gene is listed for this step.

[UDP-MurNAc biosynthesis, anhMurNAc => UDP-MurNAc (module M00996, partly present)]
Step 1: 1,6-Anhydro-N-acetyl-beta-muramate => N-Acetylmuramic acid 6-phosphate. ATP + 1,6-Anhydro-N-acetyl-beta-muramate + H2O <=> ADP + N-Acetylmuramic acid 6-phosphate (R12755, EC 2.7.1.170). Catalysed by anhydro-N-acetylmuramic acid kinase: KQ933_07815.
Step 2: N-Acetylmuramic acid 6-phosphate => N-Acetylmuramate. Reaction R11785. No gene is listed for this step.
Step 3: N-Acetylmuramate => N-Acetylmuramic acid alpha-1-phosphate. N-Acetylmuramate + ATP <=> N-Acetylmuramic acid alpha-1-phosphate + ADP (R11024, EC 2.7.1.221). Catalysed by N-acetylmuramate 1-kinase: tsaE (KQ933_19710).
Step 4: N-Acetylmuramic acid alpha-1-phosphate => UDP-N-acetylmuramate. N-Acetylmuramic acid alpha-1-phosphate + UTP <=> UDP-N-acetylmuramate + Diphosphate (R11025, EC 2.7.7.99). Catalysed by N-acetyl-alpha-D-muramate 1-phosphate uridylyltransferase: KQ933_19705.

[CDP-Abe biosynthesis, Glc-1P => CDP-Abe (module M01030, partly present)]
Step 1: D-Glucose 1-phosphate => CDP-glucose. CTP + D-Glucose 1-phosphate <=> Diphosphate + CDP-glucose (R00956, EC 2.7.7.33). Catalysed by glucose-1-phosphate cytidylyltransferase: rfbF (KQ933_21000).
Step 2: CDP-glucose => CDP-4-dehydro-6-deoxy-D-glucose. CDP-glucose <=> CDP-4-dehydro-6-deoxy-D-glucose + H2O (R02426, EC 4.2.1.45). Catalysed by CDP-glucose 4,6-dehydratase: rfbG (KQ933_20995).
Step 3: CDP-4-dehydro-6-deoxy-D-glucose => CDP-4-dehydro-3,6-dideoxy-D-glucose. Reaction R03391 or R03392. No gene is listed for this step.
Step 4: CDP-4-dehydro-3,6-dideoxy-D-glucose => CDP-abequose. Reaction R08711. No gene is listed for this step.

[Further reactions]
UDP-N-acetyl-alpha-D-glucosamine => UDP-N-acetyl-2-amino-2-deoxy-D-glucuronate. UDP-N-acetyl-alpha-D-glucosamine + 2 NAD+ + H2O <=> UDP-N-acetyl-2-amino-2-deoxy-D-glucuronate + 2 NADH + 2 H+ (R00421, EC 1.1.1.136). Catalysed by UDP-N-acetyl-D-glucosamine dehydrogenase: KQ933_27880.
UDP-glucuronate <=> UDP-D-galacturonate (R01385, EC 5.1.3.6). Catalysed by UDP-glucuronate 4-epimerase: KQ933_29080.
UDP-glucose <=> UDP-alpha-D-galactose (R00291, EC 5.1.3.2). Catalysed by UDP-glucose 4-epimerase: galE (KQ933_01005), galE (KQ933_19220).
D-Glucose 1-phosphate => ADP-glucose. ATP + D-Glucose 1-phosphate <=> Diphosphate + ADP-glucose (R00948, EC 2.7.7.27). Catalysed by glucose-1-phosphate adenylyltransferase: glgC (KQ933_16755).
alpha-D-Glucose 6-phosphate <=> D-Fructose 6-phosphate (R13199, EC 5.3.1.9). Catalysed by glucose-6-phosphate isomerase: pgi (KQ933_00545).
UDP-glucose => UDP-6-sulfoquinovose. UDP-glucose + Sulfite <=> UDP-6-sulfoquinovose + H2O (R05775, EC 3.13.1.1). Catalysed by UDP-sulfoquinovose synthase: KQ933_16010.
N-Acetyl-D-glucosamine => N-Acetyl-alpha-D-glucosamine 1-phosphate. N-Acetyl-D-glucosamine + ATP <=> N-Acetyl-alpha-D-glucosamine 1-phosphate + ADP (R08968, EC 2.7.1.162, 2.7.1.-). Catalysed by N-acetylmuramate 1-kinase: tsaE.
D-Fructose => D-Fructose 6-phosphate. ATP + D-Fructose <=> ADP + D-Fructose 6-phosphate (R00760, EC 2.7.1.4). Catalysed by fructokinase: KQ933_00535.

[Modules complete in this genome]
UDP-Glc biosynthesis, Glc => UDP-Glc (M00549)
UDP-GlcNAc biosynthesis, prokaryotes, Fru-6P => UDP-GlcNAc (M00909)
UDP-MurNAc biosynthesis, Fru-6P => UDP-MurNAc (M00995)
GDP-L-Fuc biosynthesis, GDP-Man => GDP-L-Fuc (M01016)
UDP-Xyl/L-Ara biosynthesis, UDP-Glc => UDP-Xyl => UDP-L-Ala (M00997)
UDP-GlcA/GalA biosynthesis, UDP-Glc => UDP-GlcA => UDP-GalA (M00999)
UDP-QuiNAc biosynthesis, UDP-GlcNAc => UDP-QuiNAc (M01009)
